Path2Models BMID000000142373: Vitamin B6 metabolism
Organism: Zymomonas mobilis subsp. mobilis ATCC 29191
9 reactions and 5 genes.
The model assigns no subsystems; reactions are grouped by the KEGG pathway of their KEGG reaction, so a group may be only a fragment of its pathway. Arrows are two-way because the pipeline did not curate directions.

1. Pyridoxamine:oxygen oxidoreductase (deaminating), EC 1.4.3.5
   H2O + dioxygen + pyridoxaminium(1+) <=> NH4(+) + hydrogen peroxide + pyridoxal  (intracellular)
   Genes: ZZ6_0443

2. Pyridoxamine-5'-phosphate:oxygen oxidoreductase (deaminating), EC 1.4.3.5
   H2O + pyridoxamine 5'-phosphate(1-) + dioxygen <=> NH4(+) + pyridoxal 5'-phosphate + hydrogen peroxide  (intracellular)
   Genes: ZZ6_0443

3. Pyridoxine 5-phosphate:oxygen oxidoreductase, EC 1.4.3.5
   dioxygen + pyridoxine 5'-phosphate(2-) <=> pyridoxal 5'-phosphate + hydrogen peroxide  (intracellular)
   Genes: ZZ6_0443

4. Pyridoxine:oxygen oxidoreductase (deaminating), EC 1.1.3.12, 1.4.3.5
   dioxygen + pyridoxine <=> hydrogen peroxide + pyridoxal  (intracellular)
   Genes: ZZ6_0443

5. Pyridoxine:NADP+ 4-oxidoreductase, EC 1.1.1.65
   H(+) + pyridoxal + NADPH <=> pyridoxine + NADP(+)  (intracellular)
   Genes: ZZ6_0443

6. NAD-dependent threonine 4-phosphate dehydrogenase, EC 1.1.1.262
   2 H(+) + NADH(2-) + (2S)-2-amino-3-oxo-4-(phosphonatooxy)butanoate <=> 4-(phosphonooxy)-L-threonine + NAD(+)  (intracellular)
   Genes: ZZ6_0038

7. O-Phospho-4-hydroxy-L-threonine phospho-lyase (adding water), EC 4.2.3.1
   H2O + 4-(phosphonooxy)-L-threonine <=> 4-hydroxy-L-threonine + phosphate  (intracellular)
   Genes: ZZ6_1258

8. O-Phospho-4-hydroxy-L-threonine:2-oxoglutarate aminotransferase, EC 2.6.1.52
   2-oxoglutarate + 4-(phosphonooxy)-L-threonine <=> (R)-3-hydroxy-2-oxo-4-(phosphonatoooxy)butanoate + L-glutamate  (intracellular)
   Genes: ZZ6_1433

9. pyridoxine 5'-phosphate synthase, EC 2.6.99.2
   H(+) + 2 H2O + pyridoxine 5'-phosphate(2-) + phosphate <=> 3-ammonio-2-oxopropyl phosphate(1-) + 1-deoxy-D-xylulose 5-phosphate(2-)  (intracellular)
   Genes: ZZ6_1410

Genes: ZZ6_0443, ZZ6_1258, ZZ6_0038, ZZ6_1433, ZZ6_1410